Calvin-Benson-Bassham cycle in an organism or community that the file does not name
Subsystem of filtered-Reactions.tbl (DriesClose/Validation-PaRMMoSaHN), a genome-scale metabolic model of an organism or community that the file does not name. It holds 16 reactions and 10 genes.

reaction | equation | compartment | EC | gene rule | PMID
D-fructose-1,6-bisphosphate D-glyceraldehyde-3-phosphate-lyase (glycerone-phosphate-forming) | D-fructose-1,6-bisphosphate <=> Glycerone-phosphate + Glyceraldehyde3-phosphate | cytosol | 4.1.2.13, 4.1.2.7 | EGBHEG_00765 or EGBHEG_16535 | -
D-glyceraldehyde-3-phosphate aldose-ketose-isomerase | Glyceraldehyde3-phosphate <=> Glycerone-phosphate | cytosol | 5.3.1.1 | EGBHEG_07860 or EGBHEG_25940 | -
Sedoheptulose 1,7-bisphosphate D-glyceraldehyde-3-phosphate-lyase | Sedoheptulose 1,7-bisphosphate <=> Glycerone-phosphate + D-Erythrose4-phosphate | cytosol | 4.1.2.13, 4.1.2.7 | EGBHEG_00765 or EGBHEG_16535 | -
D-Fructose 1-phosphate D-glyceraldehyde-3-phosphate-lyase | D-fructose-1-phosphate <=> Glycerone-phosphate + D-Glyceraldehyde | cytosol | 4.1.2.13, 4.1.2.7 | EGBHEG_00765 or EGBHEG_16535 | -
beta-D-fructose-1,6-bisphosphate D-glyceraldehyde-3-phosphate-lyase (glycerone-phosphate-forming) | 1,6-di-O-phosphonato-beta-D-fructofuranose <=> Glycerone-phosphate + Glyceraldehyde3-phosphate | cytosol | 4.1.2.13, 4.1.2.7 | EGBHEG_00765 or EGBHEG_16535 | -
D-Fructose 6-phosphate:D-glyceraldehyde-3-phosphate glycolaldehyde transferase | D-fructose-6-phosphate + Glyceraldehyde3-phosphate <=> D-Xylulose5-phosphate + D-Erythrose4-phosphate | cytosol | 2.2.1.1 | EGBHEG_03105 or EGBHEG_07880 or EGBHEG_07930 or EGBHEG_09055 | -
Sedoheptulose-7-phosphate:D-glyceraldehyde-3-phosphate glycolaldehyde transferase | Glyceraldehyde3-phosphate + Sedoheptulose7-phosphate <=> ribose-5-phosphate + D-Xylulose5-phosphate | cytosol | 2.2.1.1 | EGBHEG_03105 or EGBHEG_07880 or EGBHEG_07930 or EGBHEG_09055 | -
sedoheptulose-7-phosphate:D-glyceraldehyde-3-phosphate glycolaldehydetransferase | ribose-5-phosphate + Aminofructose 6-phosphate <=> Sedoheptulose7-phosphate + Iminoerythrose 4-phosphate | cytosol | 2.2.1.1 | EGBHEG_03105 or EGBHEG_07880 or EGBHEG_07930 or EGBHEG_09055 | -
D-Sedoheptulose-7-phosphate:thiamin diphosphate glycolaldehydetransferase | TPP + Sedoheptulose7-phosphate <=> ribose-5-phosphate + 2-(1,2-Dihydroxyethyl)-TPP | cytosol | 2.2.1.1 | EGBHEG_03105 or EGBHEG_07880 or EGBHEG_07930 or EGBHEG_09055 | -
D-xylulose-5-phosphate:thiamin diphosphate glycolaldehydetransferase | TPP + D-Xylulose5-phosphate <=> Glyceraldehyde3-phosphate + 2-(1,2-Dihydroxyethyl)-TPP | cytosol | 2.2.1.1 | EGBHEG_03105 or EGBHEG_07880 or EGBHEG_07930 or EGBHEG_09055 | -
Sedoheptulose-7-phosphate:D-glyceraldehyde-3-phosphate glycolaldehyde transferase | Glyceraldehyde3-phosphate + Sedoheptulose7-phosphate <=> D-Xylulose5-phosphate + alpha-D-Ribose 5-phosphate | cytosol | 2.2.1.1 | EGBHEG_03105 or EGBHEG_07880 or EGBHEG_07930 or EGBHEG_09055 | -
beta-D-Fructose 6-phosphate:D-glyceraldehyde-3-phosphate glycolaldehyde transferase | Glyceraldehyde3-phosphate + 6-O-phosphonato-beta-D-fructofuranose <=> D-Xylulose5-phosphate + D-Erythrose4-phosphate | cytosol | 2.2.1.1 | EGBHEG_03105 or EGBHEG_07880 or EGBHEG_07930 or EGBHEG_09055 | -
sedoheptulose-7-phosphate:D-glyceraldehyde-3-phosphate glycolaldehydetransferase | Aminofructose 6-phosphate + alpha-D-Ribose 5-phosphate <=> Sedoheptulose7-phosphate + Iminoerythrose 4-phosphate | cytosol | 2.2.1.1 | EGBHEG_03105 or EGBHEG_07880 or EGBHEG_07930 or EGBHEG_09055 | -
D-Sedoheptulose-7-phosphate:thiamin diphosphate glycolaldehydetransferase | TPP + Sedoheptulose7-phosphate <=> 2-(1,2-Dihydroxyethyl)-TPP + alpha-D-Ribose 5-phosphate | cytosol | 2.2.1.1 | EGBHEG_03105 or EGBHEG_07880 or EGBHEG_07930 or EGBHEG_09055 | -
ATP:3-phospho-D-glycerate 1-phosphotransferase | ATP + 3-Phosphoglycerate <=> ADP + 1,3-Bisphospho-D-glycerate | cytosol | 2.7.2.3 | EGBHEG_25935 | -
D-Glyceraldehyde-3-phosphate:NADP+ oxidoreductase(phosphorylating) | H+ + NADPH + 1,3-Bisphospho-D-glycerate => Phosphate + NADP + Glyceraldehyde3-phosphate | cytosol | 1.2.1.13 | EGBHEG_25930 | -

Genes: EGBHEG_07860, EGBHEG_25940, EGBHEG_25930, EGBHEG_03105, EGBHEG_07880, EGBHEG_07930, EGBHEG_09055, EGBHEG_00765, EGBHEG_16535, EGBHEG_25935